One subsystem of Path2Models BMID000000141389, a genome-scale metabolic model of Desulfurispirillum indicum (strain ATCC BAA-1389 / S5): 14 reactions and 7 genes.
The model assigns no subsystems; reactions are grouped by the KEGG pathway of their KEGG reaction, so a group may be only a fragment of its pathway. Arrows are two-way because the pipeline did not curate directions.

- CoA + 3-oxohexanoyl-CoA <=> acetyl-CoA(4-) + butanoyl-CoA in the intracellular. butanoyl-CoA:acetyl-CoA C-butanoyltransferase (EC 2.3.1.155, 2.3.1.16, 2.3.1.9), encoded by Selin_1399 or Selin_1408. KEGG R01177.
- CoA + 3-oxooctanoyl-CoA <=> acetyl-CoA(4-) + hexanoyl-CoA in the intracellular. Hexanoyl-CoA:acetyl-CoA C-acyltransferase (EC 2.3.1.155, 2.3.1.16, 2.3.1.9), encoded by Selin_1408. KEGG R04747.
- CoA + 3-oxodecanoyl-CoA <=> acetyl-CoA(4-) + octanoyl-CoA(4-) in the intracellular. Octanoyl-CoA:acetyl-CoA C-acyltransferase (EC 2.3.1.155, 2.3.1.16, 2.3.1.9), encoded by Selin_1408. KEGG R03778.
- CoA + 3-oxolauroyl-CoA <=> acetyl-CoA(4-) + decanoyl-CoA in the intracellular. Decanoyl-CoA:acetyl-CoA C-acyltransferase (EC 2.3.1.155, 2.3.1.16, 2.3.1.9), encoded by Selin_1408. KEGG R04742.
- CoA + 3-oxotetradecanoyl-CoA <=> acetyl-CoA(4-) + lauroyl-CoA(4-) in the intracellular. Lauroyl-CoA:acetyl-CoA C-acyltransferase (EC 2.3.1.155, 2.3.1.16, 2.3.1.9), encoded by Selin_1408. KEGG R03858.
- CoA + 3-oxopalmitoyl-CoA(4-) <=> acetyl-CoA(4-) + myristoyl-CoA(4-) in the intracellular. myristoyl-CoA:acetylCoA C-myristoyltransferase (EC 2.3.1.155, 2.3.1.16, 2.3.1.9), encoded by Selin_1408. KEGG R03991.
- H(+) + NADH(2-) + 3-oxohexanoyl-CoA <=> (S)-3-hydroxyhexanoyl-CoA + NAD(+) in the intracellular. (S)-hydroxyhexanoyl-CoA:NAD+ oxidoreductase (EC 1.1.1.211, 1.1.1.35), encoded by Selin_1409. KEGG R04748.
- H(+) + NADH(2-) + 3-oxooctanoyl-CoA <=> (S)-3-hydroxyoctanoyl-CoA + NAD(+) in the intracellular. (S)-hydroxyoctanoyl-CoA:NAD+ oxidoreductase (EC 1.1.1.211, 1.1.1.35), encoded by Selin_1409. KEGG R04745.
- H(+) + NADH(2-) + 3-oxodecanoyl-CoA <=> (S)-3-hydroxydecanoyl-CoA + NAD(+) in the intracellular. (S)-hydroxydecanoyl-CoA:NAD+ oxidoreductase (EC 1.1.1.211, 1.1.1.35), encoded by Selin_1409. KEGG R04743.
- H2O + trans-dec-2-enoyl-CoA <=> (S)-3-hydroxydecanoyl-CoA in the intracellular. (S)-Hydroxydecanoyl-CoA hydro-lyase (EC 4.2.1.17, 4.2.1.74), encoded by MetaCyc_GHGZ_1429_MONOMER. KEGG R04744.
- H(+) + NADH(2-) + 3-oxolauroyl-CoA <=> (S)-3-hydroxylauroyl-CoA + NAD(+) in the intracellular. (S)-3-hydroxydodecanoyl-CoA:NAD+ oxidoreductase (EC 1.1.1.211, 1.1.1.35), encoded by Selin_1409. KEGG R04741.
- H(+) + NADH(2-) + 3-oxotetradecanoyl-CoA <=> (S)-3-hydroxytetradecanoyl-CoA + NAD(+) in the intracellular. (S)-3-Hydroxytetradecanoyl-CoA:NAD+ oxidoreductase (EC 1.1.1.211, 1.1.1.35), encoded by Selin_1409. KEGG R04739.
- H(+) + NADH(2-) + 3-oxopalmitoyl-CoA(4-) <=> NAD(+) + (S)-3-hydroxypalmitoyl-CoA in the intracellular. (S)-3-Hydroxyhexadecanoyl-CoA:NAD+ oxidoreductase (EC 1.1.1.211, 1.1.1.35), encoded by Selin_1409. KEGG R04737.
- H2O + palmitoyl-CoA <=> H(+) + palmitate + CoA in the intracellular. Palmitoyl-CoA hydrolase (EC 3.1.2.2, 3.1.2.22), encoded by Selin_1120 or Selin_1410 or Selin_1588. KEGG R01274.

Subsystem: Fatty acid elongation